One subsystem of AGORA2 Oscillibacter sp KLE 1745, a genome-scale metabolic model of Oscillibacter sp KLE 1745, version 2.01: 13 reactions and 18 genes.
Reactions are grouped by the subsystem they have in other AGORA2 strains.

- L-aspartate + ATP => 4-Phospho-L-aspartate + ADP in the cytoplasm. aspartate kinase, irreversible, encoded by HMPREF1546_RS02885.
- L-Aspartate 4-semialdehyde + NADP+ + phosphate <=> 4-Phospho-L-aspartate + H+ + NADPH in the cytoplasm. aspartate-semialdehyde dehydrogenase (EC 1.2.1.11), encoded by HMPREF1546_RS06660. MetaNetX MNXR832.
- Dihydrolipolprotein + NAD+ => H+ + Lipoylprotein + NADH in the cytoplasm. glycine-cleavage complex (EC 1.8.1.4), encoded by HMPREF1546_RS07780. MetaNetX MNXR2572.
- L-homoserine + NAD+ <=> L-Aspartate 4-semialdehyde + H+ + NADH in the cytoplasm. homoserine dehydrogenase (NADH) (EC 1.1.1.3), encoded by HMPREF1546_RS02880. MetaNetX MNXR3044.
- L-homoserine + NADP+ <=> L-Aspartate 4-semialdehyde + H+ + NADPH in the cytoplasm. homoserine dehydrogenase (NADPH) (EC 1.1.1.3), encoded by HMPREF1546_RS02880. MetaNetX MNXR3045.
- ATP + L-homoserine => ADP + H+ + O-phosphonato-L-homoserine(2-) in the cytoplasm. homoserine kinase (EC 2.7.1.39), encoded by HMPREF1546_RS02720. Rhea 13988; KEGG R01771; MetaNetX MNXR100737.
- H2O + O-phosphonato-L-homoserine(2-) => phosphate + L-threonine in the cytoplasm. Threonine Synthase (EC 4.2.3.1), encoded by HMPREF1546_RS17060 or HMPREF1546_RS17880. KEGG R01466; MetaNetX MNXR104846.
- L-threonine => Acetaldehyde + Glycine in the cytoplasm. Threonine aldolase, encoded by HMPREF1546_RS09590.
- L-serine + 5,6,7,8-Tetrahydrofolate <=> Glycine + H2O + 5,10-Methylenetetrahydrofolate in the cytoplasm. Glycine Hydroxymethyltransferase, Reversible (EC 2.1.2.1), encoded by HMPREF1546_RS13480. Rhea 15484; KEGG R00945; MetaNetX MNXR100142.
- L-threonine => 2-Oxobutanoate + Ammonium in the cytoplasm. L-Threonine Deaminase (EC 4.3.1.19), encoded by HMPREF1546_RS09435. KEGG R00996; MetaNetX MNXR104714.
- 3-Phospho-D-glycerate + NAD+ <=> 3-phosphonatooxypyruvate(3-) + H+ + NADH in the cytoplasm. 3-Phospho-D-glycerateNAD+ 2-oxidoreductase (EC 1.1.1.95), encoded by HMPREF1546_RS08565 or HMPREF1546_RS07125 or HMPREF1546_RS11135 or HMPREF1546_RS03155 or HMPREF1546_RS09230 or HMPREF1546_RS03120 or HMPREF1546_RS05685. MetaNetX MNXR4184.
- 3-phosphonatooxypyruvate(3-) + L-glutamate => 2-Oxoglutarate + O-Phospho-L-serine in the cytoplasm. Phosphoserine Transaminase (EC 2.6.1.52), encoded by HMPREF1546_RS05680. Rhea 14332; KEGG R04173; MetaNetX MNXR103225.
- H2O + O-Phospho-L-serine => phosphate + L-serine in the cytoplasm. Phosphoserine Phosphatase (L-Serine) (EC 3.1.3.3), encoded by HMPREF1546_RS02720. Rhea 21211; KEGG R00582; MetaNetX MNXR103260.

Genes: HMPREF1546_RS06660, HMPREF1546_RS02885, HMPREF1546_RS07780, HMPREF1546_RS13480, HMPREF1546_RS02880, HMPREF1546_RS02720, HMPREF1546_RS08565, HMPREF1546_RS07125, HMPREF1546_RS11135, HMPREF1546_RS03155, HMPREF1546_RS09230, HMPREF1546_RS03120, HMPREF1546_RS05685, HMPREF1546_RS05680, HMPREF1546_RS09590, HMPREF1546_RS09435, HMPREF1546_RS17060, HMPREF1546_RS17880

Subsystem: Glycine, serine, alanine, and threonine metabolism